Nucleotide Salvage Pathway in Pseudomonas putida KT2440
Subsystem of m9-EX_glc_e7.44-imipenem_60minContext_Model (extrevaro/e-merlin), a genome-scale metabolic model of Pseudomonas putida KT2440. It holds 78 reactions and 45 genes.
The model file names no subsystems; reactions are grouped by the subsystem or pathway that their identifiers have in BiGG, VMH, KEGG or MetaCyc, so a group may be only a fragment of its pathway.

reaction | equation | compartment | EC | gene rule | PMID
Ap4A synthetase | 2 ATP C10H12N5O13P3 + H+ => P1,P4-Bis(5'-adenosyl) tetraphosphate + Diphosphate | cytosol | 2.7.7 | PP_1496 or PP_3279 | -
Cytosine deaminase | Cytosine + H+ + H2O => Ammonium + Uracil | cytosol | 3.5.4.1 | PP_3189 | -
Pyrimidine-nucleoside phosphorylase (uracil) | Phosphate + Uridine <=> Alpha-D-Ribose 1-phosphate + Uracil | cytosol | 2.4.2.2, 2.4.2.3 | - | -
Uracil phosphoribosyltransferase | 5-Phospho-alpha-D-ribose 1-diphosphate + Uracil => Diphosphate + UMP C9H11N2O9P | cytosol | 2.4.2.9 | PP_0746 or PP_4997 | -
5'-nucleotidase (UMP) | H2O + UMP C9H11N2O9P => Phosphate + Uridine | cytosol | 3.1.3.5 | PP_1620 | -
UMP kinase | ATP C10H12N5O13P3 + UMP C9H11N2O9P <=> ADP C10H12N5O10P2 + UDP C9H11N2O12P2 | cytosol | 2.7.4.14, 2.7.4.22, 2.7.4.4 | PP_1593 or PP_1771 | -
Nucleoside-diphosphate kinase (ATP:UDP) | ATP C10H12N5O13P3 + UDP C9H11N2O12P2 <=> ADP C10H12N5O10P2 + UTP C9H11N2O15P3 | cytosol | 2.7.4.6 | PP_0849 or PP_1506 | -
Nucleoside triphosphate pyrophosphorylase (utp) | H2O + UTP C9H11N2O15P3 => H+ + Diphosphate + UMP C9H11N2O9P | cytosol | 3.6.1.8, 3.6.1.9 | PP_0936 or PP_1657 | -
Ribonucleoside-diphosphate reductase (UDP) | UDP C9H11N2O12P2 + Reduced thioredoxin => DUDP C9H11N2O11P2 + H2O + Oxidized thioredoxin | cytosol | 1.17.4.1 | (PP_0510 and PP_1177 and PP_1179) or (PP_1177 and PP_1179 and PP_5069) or (PP_1177 and PP_1179 and PP_5215) | -
Nucleoside-diphosphate kinase (ATP:dUDP) | ATP C10H12N5O13P3 + DUDP C9H11N2O11P2 <=> ADP C10H12N5O10P2 + DUTP C9H11N2O14P3 | cytosol | 2.7.4.6 | PP_0849 or PP_1506 | -
Uridylate kinase (dUMP) | ATP C10H12N5O13P3 + DUMP C9H11N2O8P <=> ADP C10H12N5O10P2 + DUDP C9H11N2O11P2 | cytosol | 2.7.4.13, 2.7.4.4, 2.7.4.9 | PP_1593 | -
Guanylate cyclase | GTP C10H12N5O14P3 => 3',5'-Cyclic GMP + Diphosphate | cytosol | 4.6.1.1, 4.6.1.2 | PP_0129 or PP_0165 or PP_1494 or PP_3581 or PP_4405 or PP_4670 | -
3',5'-cyclic-nucleotide phosphodiesterase | 3',5'-Cyclic GMP + H2O => H+ + GMP C10H12N5O8P | cytosol | 3.1.4.17, 3.1.4.35 | PP_0914 or PP_1144 or PP_1761 or PP_3435 | -
Guanylate kinase (GMP:ATP) | ATP C10H12N5O13P3 + GMP C10H12N5O8P <=> ADP C10H12N5O10P2 + GDP C10H12N5O11P2 | cytosol | 2.7.4.8 | PP_5296 | -
5'-nucleotidase (GMP) | GMP C10H12N5O8P + H2O => Guanosine + Phosphate | cytosol | 3.1.3.5 | PP_1620 | -
Guanine deaminase | H+ + Guanine + H2O => Ammonium + Xanthine | cytosol | 3.5.4.3 | PP_4281 | -
Xanthine dehydrogenase | H2O + Nicotinamide adenine dinucleotide + Xanthine => H+ + Nicotinamide adenine dinucleotide - reduced + Urate C5H4N4O3 | cytosol | 1.17.1.4 | PP_4278 and PP_4279 | -
Xanthine phosphoribosyltransferase | 5-Phospho-alpha-D-ribose 1-diphosphate + Xanthine => Diphosphate + Xanthosine 5'-phosphate | cytosol | 2.4.2.22, 2.4.2.8 | PP_0747 or PP_5256 | -
5'-nucleotidase (XMP) | H2O + Xanthosine 5'-phosphate => Phosphate + Xanthosine | cytosol | 3.1.3.5 | PP_1620 | -
Xanthosine hydrolase | H2O + Xanthosine => D-Ribose + Xanthine | cytosol | 3.2.2.1 | PP_2460 | -
Guanine phosphoribosyltransferase | Guanine + 5-Phospho-alpha-D-ribose 1-diphosphate => GMP C10H12N5O8P + Diphosphate | cytosol | 2.4.2.22, 2.4.2.7, 2.4.2.8 | PP_0747 | -
Nucleoside-diphosphate kinase (ATP:GDP) | ATP C10H12N5O13P3 + GDP C10H12N5O11P2 <=> ADP C10H12N5O10P2 + GTP C10H12N5O14P3 | cytosol | 2.7.4.6 | PP_0849 or PP_1506 | -
Nicotinate-nucleotide adenylyltransferase | ATP C10H12N5O13P3 + H+ + Nicotinate D-ribonucleotide <=> Deamino-NAD+ + Diphosphate | cytosol | 2.7.7.1, 2.7.7.18 | PP_4810 | -
5'-nucleotidase (dUMP) | DUMP C9H11N2O8P + H2O => Deoxyuridine + Phosphate | cytosol | 3.1.3.5, 3.1.3.89 | PP_1620 | -
5'-nucleotidase (XMP) | H2O + Xanthosine 5'-phosphate => Phosphate + Xanthosine | periplasm | 3.1.3.5 | PP_1414 | -
5'-nucleotidase (IMP) | IMP C10H11N4O8P + H2O => Inosine + Phosphate | periplasm | 3.1.3.5, 3.1.3.99 | PP_1414 | -
5'-nucleotidase (dIMP) | DIMP C10H12N4O7P + H2O => Deoxyinosine + Phosphate | cytosol | - | PP_1620 | -
5'-nucleotidase (dIMP) (periplasm) | DIMP C10H12N4O7P + H2O => Deoxyinosine + Phosphate | periplasm | - | PP_1414 | -
5'-nucleotidase (dUMP) | DUMP C9H11N2O8P + H2O => Deoxyuridine + Phosphate | periplasm | 3.1.3.5, 3.1.3.89 | PP_1414 | -
5'-nucleotidase (UMP) | H2O + UMP C9H11N2O9P => Phosphate + Uridine | periplasm | 3.1.3.5 | PP_1414 | -
5'-nucleotidase (dCMP) | DCMP C9H12N3O7P + H2O => Deoxycytidine + Phosphate | periplasm | 3.1.3.5, 3.1.3.89 | PP_1414 | -
5'-nucleotidase (CMP) | CMP C9H12N3O8P + H2O => Cytidine + Phosphate | periplasm | 3.1.3.5, 3.1.3.91 | PP_1414 | -
5'-nucleotidase (dTMP) | DTMP C10H13N2O8P + H2O => Phosphate + Thymidine C10H14N2O5 | periplasm | 3.1.3.35, 3.1.3.5, 3.1.3.89 | PP_1414 | -
5'-nucleotidase (dAMP) | DAMP C10H12N5O6P + H2O => Deoxyadenosine + Phosphate | periplasm | 3.1.3.5, 3.1.3.89 | PP_1414 | -
5'-nucleotidase (AMP) | AMP C10H12N5O7P + H2O => Adenosine + Phosphate | cytosol | 3.1.3.5 | PP_1620 | -
Adenosine kinase | Adenosine + ATP C10H12N5O13P3 => ADP C10H12N5O10P2 + AMP C10H12N5O7P + H+ | cytosol | 2.7.1.20, 2.7.1.74 | PP_1506 | -
5'-nucleotidase (AMP) | AMP C10H12N5O7P + H2O => Adenosine + Phosphate | periplasm | 3.1.3.5 | PP_1414 | -
5'-nucleotidase (dGMP) | DGMP C10H12N5O7P + H2O => Deoxyguanosine + Phosphate | periplasm | 3.1.3.5, 3.1.3.89 | PP_1414 | -
5'-nucleotidase (GMP) | GMP C10H12N5O8P + H2O => Guanosine + Phosphate | periplasm | 3.1.3.5 | PP_1414 | -
Nucleoside-triphosphatase (GTP) | GTP C10H12N5O14P3 + H2O => GDP C10H12N5O11P2 + H+ + Phosphate | cytosol | 3.6.1.15, 3.6.1.5, 3.6.5.1 | PP_4639 or PP_4893 or PP_4903 | -
Nucleoside triphosphate pyrophosphorylase (gtp) | GTP C10H12N5O14P3 + H2O => H+ + GMP C10H12N5O8P + Diphosphate | cytosol | 3.6.1.-, 3.6.1.8, 3.6.1.9 | PP_1657 | -
Nucleoside triphosphate pyrophosphorylase (atp) | ATP C10H12N5O13P3 + H2O => AMP C10H12N5O7P + H+ + Diphosphate | cytosol | 3.6.1.8, 3.6.1.9 | PP_1657 | -
Nucleoside triphosphate tripolyhydrolase | GTP C10H12N5O14P3 + H2O => Guanosine + Inorganic triphosphate | cytosol | - | PP_2102 | -
Ribonucleoside-diphosphate reductase (ADP) | ADP C10H12N5O10P2 + Reduced thioredoxin => DADP C10H12N5O9P2 + H2O + Oxidized thioredoxin | cytosol | 1.17.4.1 | (PP_0510 and PP_1177 and PP_1179) or (PP_1177 and PP_1179 and PP_5069) or (PP_1177 and PP_1179 and PP_5215) | -
Nucleoside-diphosphate kinase (ATP:dADP) | ATP C10H12N5O13P3 + DADP C10H12N5O9P2 <=> ADP C10H12N5O10P2 + DATP C10H12N5O12P3 | cytosol | 2.7.4.6 | PP_0849 or PP_1506 | -
Nucleoside triphosphate pyrophosphorylase (datp) | DATP C10H12N5O12P3 + H2O => DAMP C10H12N5O6P + H+ + Diphosphate | cytosol | 3.6.1.19, 3.6.1.9 | PP_1657 | -
5'-nucleotidase (dAMP) | DAMP C10H12N5O6P + H2O => Deoxyadenosine + Phosphate | cytosol | 3.1.3.5, 3.1.3.89 | PP_1620 | -
Deoxyadenylate kinase | ATP C10H12N5O13P3 + DAMP C10H12N5O6P <=> ADP C10H12N5O10P2 + DADP C10H12N5O9P2 | cytosol | 2.7.4.11, 2.7.4.13, 2.7.4.3 | PP_1506 | -
Ribonucleoside-diphosphate reductase (GDP) | GDP C10H12N5O11P2 + Reduced thioredoxin => DGDP C10H12N5O10P2 + H2O + Oxidized thioredoxin | cytosol | 1.17.4.1 | (PP_0510 and PP_1177 and PP_1179) or (PP_1177 and PP_1179 and PP_5069) or (PP_1177 and PP_1179 and PP_5215) | -
Nucleoside-diphosphate kinase (ATP:dGDP) | ATP C10H12N5O13P3 + DGDP C10H12N5O10P2 <=> ADP C10H12N5O10P2 + DGTP C10H12N5O13P3 | cytosol | 2.7.4.6 | PP_0849 or PP_1506 | -
Nucleoside triphosphate pyrophosphorylase (dgtp) | DGTP C10H12N5O13P3 + H2O => DGMP C10H12N5O7P + H+ + Diphosphate | cytosol | 3.6.1.-, 3.6.1.19, 3.6.1.9 | PP_1657 | -
5'-nucleotidase (dGMP) | DGMP C10H12N5O7P + H2O => Deoxyguanosine + Phosphate | cytosol | 3.1.3.5, 3.1.3.89 | PP_1620 | -
Deoxyguanylate kinase (dGMP:ATP) | ATP C10H12N5O13P3 + DGMP C10H12N5O7P <=> ADP C10H12N5O10P2 + DGDP C10H12N5O10P2 | cytosol | 2.7.4.12, 2.7.4.13, 2.7.4.8 | PP_5296 | -
Nucleoside triphosphate tripolyhydrolase | DGTP C10H12N5O13P3 + H2O => Deoxyguanosine + Inorganic triphosphate | cytosol | 3.1.5.1 | PP_2102 | -
Thymidylate synthase | DUMP C9H11N2O8P + 5,10-Methylenetetrahydrofolate => DTMP C10H13N2O8P + 7,8-Dihydrofolate | cytosol | 2.1.1.45 | PP_5141 | -
5'-nucleotidase (dTMP) | DTMP C10H13N2O8P + H2O => Phosphate + Thymidine C10H14N2O5 | cytosol | 3.1.3.35, 3.1.3.5, 3.1.3.89 | PP_1620 | -
DTMP kinase | ATP C10H12N5O13P3 + DTMP C10H13N2O8P <=> ADP C10H12N5O10P2 + DTDP C10H13N2O11P2 | cytosol | 2.7.4.12, 2.7.4.13, 2.7.4.9 | - | -
Nucleoside-diphosphate kinase (ATP:dTDP) | ATP C10H12N5O13P3 + DTDP C10H13N2O11P2 <=> ADP C10H12N5O10P2 + DTTP C10H13N2O14P3 | cytosol | 2.7.4.6 | PP_0849 or PP_1506 | -
Nucleoside triphosphate pyrophosphorylase (dttp) | DTTP C10H13N2O14P3 + H2O => DTMP C10H13N2O8P + H+ + Diphosphate | cytosol | 3.6.1.19, 3.6.1.9 | PP_0936 or PP_1657 | -
Adenylate kinase | ATP C10H12N5O13P3 + AMP C10H12N5O7P <=> 2 ADP C10H12N5O10P2 | cytosol | 2.7.4.3 | PP_1506 | -
Adentylate kinase (GTP) | AMP C10H12N5O7P + GTP C10H12N5O14P3 <=> ADP C10H12N5O10P2 + GDP C10H12N5O11P2 | cytosol | 2.7.4.10, 2.7.4.4 | PP_1506 | -
Adentylate kinase (ITP) | AMP C10H12N5O7P + ITP C10H11N4O14P3 <=> ADP C10H12N5O10P2 + IDP C10H11N4O11P2 | cytosol | - | PP_1506 | -
Adenylate cyclase | ATP C10H12N5O13P3 => CAMP C10H11N5O6P + Diphosphate | cytosol | 4.6.1.1 | PP_5222 | -
ADPribose diphosphatase | ADPribose C15H21N5O14P2 + H2O => AMP C10H12N5O7P + 2 H+ + Alpha-D-Ribose 5-phosphate | cytosol | 3.6.1.13 | PP_0260 or PP_4919 | -
Adenine phosphoribosyltransferase | Adenine + 5-Phospho-alpha-D-ribose 1-diphosphate => AMP C10H12N5O7P + Diphosphate | cytosol | 2.4.2.7, 2.4.2.8 | PP_4266 | -
Cytidylate kinase (CMP) | ATP C10H12N5O13P3 + CMP C9H12N3O8P <=> ADP C10H12N5O10P2 + CDP C9H12N3O11P2 | cytosol | 2.7.4.14, 2.7.4.25 | PP_1771 | -
Nucleoside-diphosphate kinase (ATP:CDP) | ATP C10H12N5O13P3 + CDP C9H12N3O11P2 <=> ADP C10H12N5O10P2 + CTP C9H12N3O14P3 | cytosol | 2.7.4.6 | PP_0849 or PP_1506 | -
Nucleoside triphosphate pyrophosphorylase (ctp) | CTP C9H12N3O14P3 + H2O => CMP C9H12N3O8P + H+ + Diphosphate | cytosol | 3.6.1.65, 3.6.1.8, 3.6.1.9 | PP_1657 | -
5'-nucleotidase (CMP) | CMP C9H12N3O8P + H2O => Cytidine + Phosphate | cytosol | 3.1.3.5, 3.1.3.91 | PP_1620 | -
Ribonucleoside-diphosphate reductase (CDP) | CDP C9H12N3O11P2 + Reduced thioredoxin => DCDP C9H12N3O10P2 + H2O + Oxidized thioredoxin | cytosol | 1.17.4.1 | (PP_0510 and PP_1177 and PP_1179) or (PP_1177 and PP_1179 and PP_5069) or (PP_1177 and PP_1179 and PP_5215) | -
Cytidylate kinase (dCMP) | ATP C10H12N5O13P3 + DCMP C9H12N3O7P <=> ADP C10H12N5O10P2 + DCDP C9H12N3O10P2 | cytosol | 2.7.4.13, 2.7.4.14, 2.7.4.25 | PP_1771 | -
Nucleoside-diphosphate kinase (ATP:dCDP) | ATP C10H12N5O13P3 + DCDP C9H12N3O10P2 <=> ADP C10H12N5O10P2 + DCTP C9H12N3O13P3 | cytosol | 2.7.4.6 | PP_0849 or PP_1506 | -
Nucleoside triphosphate pyrophosphorylase (dctp) | DCTP C9H12N3O13P3 + H2O => DCMP C9H12N3O7P + H+ + Diphosphate | cytosol | 3.6.1.12, 3.6.1.65, 3.6.1.9 | PP_1657 | -
5'-nucleotidase (dCMP) | DCMP C9H12N3O7P + H2O => Deoxycytidine + Phosphate | cytosol | 3.1.3.5, 3.1.3.89 | PP_1620 | -
Hypoxanthine dehydrogenase | H2O + Hypoxanthine + Nicotinamide adenine dinucleotide => H+ + Nicotinamide adenine dinucleotide - reduced + Xanthine | cytosol | 1.17.1.4 | PP_4278 and PP_4279 | -
Hypoxanthine phosphoribosyltransferase (Hypoxanthine) | Hypoxanthine + 5-Phospho-alpha-D-ribose 1-diphosphate => IMP C10H11N4O8P + Diphosphate | cytosol | 2.4.2.8 | PP_0747 | -
5'-nucleotidase (IMP) | IMP C10H11N4O8P + H2O => Inosine + Phosphate | cytosol | 3.1.3.5, 3.1.3.99 | PP_1620 | -
Inosine hydrolase | Inosine + H2O => Hypoxanthine + D-Ribose | cytosol | 3.2.2.1, 3.2.2.2, 3.2.2.8 | PP_2460 | -

Genes: PP_1496, PP_3279, PP_3189, PP_1771, PP_5296, PP_0129, PP_0165, PP_1494, PP_3581, PP_4405, PP_4670, PP_4281, PP_0747, PP_4278, PP_4279, PP_2460, PP_0849, PP_1506, PP_4810, PP_1620, PP_1414, PP_4639, PP_4893, PP_4903, PP_1657, PP_0936, PP_2102, PP_0914, PP_1144, PP_1761, PP_3435, PP_0510, PP_1177, PP_1179, PP_5069, PP_5215, PP_5141, PP_1593, PP_0746, PP_4997, PP_5256, PP_5222, PP_0260, PP_4919, PP_4266